AGORA2 Klebsiella pneumoniae JH1: Nucleotide interconversion
Organism: Klebsiella pneumoniae JH1
85 reactions and 77 genes.
Reactions are grouped by the subsystem they have in other AGORA2 strains.

1. 2,3-Cyclic UMP 3-nucleotidohydrolase, EC 3.1.4.16
   2,3-cyclic UMP(1-) + Water => 3-UMP(2-) + proton  (cytoplasm)
   Genes: JH1_RS0117800

2. 2,3-Cyclic CMP 3-nucleotidohydrolase, EC 3.1.4.16
   2,3-Cyclic CMP + Water => 3-cmp + proton  (cytoplasm)
   Genes: JH1_RS0117800

3. 2,3-Cyclic AMP 3-nucleotidohydrolase, EC 3.1.4.16
   2,3-Cyclic AMP + Water => 3-AMP(2-) + proton  (cytoplasm)
   Genes: JH1_RS0117800

4. 2,3-Cyclic GMP 3-nucleotidohydrolase, EC 3.1.4.16
   2,3-Cyclic GMP + Water => 3-GMP + proton  (cytoplasm)
   Genes: JH1_RS0117800

5. Adenylate Kinase, EC 2.7.4.3
   AMP + ATP <=> 2 ADP  (cytoplasm)
   Genes: 1037890.3.217_17.peg

6. Adentylate Kinase (GTP), EC 2.7.4.10, 2.7.4.4
   AMP + GTP <=> ADP + GDP  (cytoplasm)
   Genes: 1037890.3.217_17.peg

7. Adenylate Cyclase, EC 4.6.1.1
   ATP => 3,5-cyclic AMP(1-) + Diphosphate  (cytoplasm)
   Genes: WP_002883383.1 or JH1_RS0116345 or JH1_RS0113635 or JH1_RS0113635 or WP_002883383.1 or JH1_RS0116345

8. 3, 5-Cyclic-Nucleotide Phosphodiesterase, EC 3.1.4.17, 3.1.4.53
   3,5-cyclic AMP(1-) + Water => AMP + proton  (cytoplasm)
   Genes: JH1_RS0120650 or JH1_RS0113570

9. ADPribose Diphosphatase, EC 3.6.1.13
   ADPribose + Water => AMP + 2 proton + alpha-D-Ribose 5-phosphate  (cytoplasm)
   Genes: WP_004186204.1 or JH1_RS0113580

10. AMP nucleosidase, EC 3.2.2.4
   AMP + Water => Adenine + alpha-D-Ribose 5-phosphate  (cytoplasm)
   Genes: JH1_RS0105100 or WP_004148975.1

11. adenine deaminase, EC 3.5.4.2
   Adenine + Water + proton => Hypoxanthine + Ammonium  (cytoplasm)
   Genes: JH1_RS0106330 or WP_004184855.1

12. Purine-Nucleoside Phosphorylase (Adenosine), EC 2.4.2.1
   Adenosine + hydrogenphosphate <=> Adenine + alpha-D-Ribose 1-phosphate  (cytoplasm)
   Genes: JH1_RS0118955 or WP_002887789.1

13. Purine-Nucleoside Phosphorylase (Xanthosine), EC 2.4.2.-, 2.4.2.1
   hydrogenphosphate + xanthosine <=> alpha-D-Ribose 1-phosphate + Xanthine  (cytoplasm)
   Genes: JH1_RS0118955 or WP_002887789.1

14. Ap4A hydrolase, EC 3.6.1.41
   P(1),P(4)-bis(5-adenosyl) tetraphosphate(4-) + Water => 2 ADP + 2 proton  (cytoplasm)
   Genes: JH1_RS0118695

15. 3, 5-Bisphosphate Nucleotidase, EC 3.1.3.7, 3.1.3.97
   Water + adenosine 3,5-bismonophosphate(4-) => AMP + hydrogenphosphate  (cytoplasm)
   Genes: JH1_RS0117795

16. 3,5-Cyclic-nucleotide 5-nucleotidohydrolase
   3,5-Cyclic nucleotide + Water <=> Nucleoside 5-phosphate  (cytoplasm)
   Genes: JH1_RS0120650 or JH1_RS0113570

17. ATPcytidine 5-Phosphotransferase, EC 2.7.1.213, 2.7.1.48
   ATP + Cytidine => ADP + CMP + proton  (cytoplasm)
   Genes: JH1_RS0117655 or WP_002912442.1 or JH1_RS0103620 or WP_019704165.1

18. cytidine kinase (GTP), EC 2.7.1.213, 2.7.1.48
   Cytidine + GTP => CMP + GDP + proton  (cytoplasm)
   Genes: JH1_RS0117655 or WP_002912442.1 or JH1_RS0103620 or WP_019704165.1

19. Cytidylate Kinase (CMP), EC 2.7.4.14, 2.7.4.25
   ATP + CMP <=> ADP + CDP  (cytoplasm)
   Genes: WP_002898160.1 or JH1_RS0124435

20. adenylate kinase (CTP)
   AMP + CTP <=> ADP + CDP  (cytoplasm)
   Genes: 1037890.3.217_17.peg

21. Nucleoside-Diphosphate Kinase (ATP:CDP), EC 2.7.4.6
   ATP + CDP <=> ADP + CTP  (cytoplasm)
   Genes: JH1_RS0108800 or WP_004144312.1

22. dCTP deaminase, EC 3.5.4.13
   CTP + Water + proton => Ammonium + UTP  (cytoplasm)
   Genes: JH1_RS0117650 or WP_004151145.1

23. CTP Synthase (NH3), EC 6.3.4.2
   ATP + Ammonium + UTP => ADP + CTP + 2 proton + hydrogenphosphate  (cytoplasm)
   Genes: JH1_RS0103785 or JH1_RS0123905 or WP_004144895.1 or JH1_RS0108310

24. ribonucleoside-triphosphate reductase (CTP), EC 1.17.4.2
   CTP + Reduced thioredoxin => dCTP + Water + Oxidized thioredoxin  (cytoplasm)
   Genes: JH1_RS0109930

25. adenylate kinase (dCTP)
   AMP + dCTP <=> ADP + dCDP  (cytoplasm)
   Genes: 1037890.3.217_17.peg

26. Cytidylate Kinase (dCMP), EC 2.7.4.13, 2.7.4.14, 2.7.4.25
   ATP + dCMP <=> ADP + dCDP  (cytoplasm)
   Genes: JH1_RS0124435 or WP_002898160.1

27. Nucleoside-Diphosphate Kinase (ATP:dCDP), EC 2.7.4.6
   ATP + dCDP <=> ADP + dCTP  (cytoplasm)
   Genes: JH1_RS0108800 or WP_004144312.1

28. dCTP deaminase, EC 3.5.4.13
   dCTP + Water + proton => dUTP + Ammonium  (cytoplasm)
   Genes: WP_004151145.1 or JH1_RS0117650

29. adenylate kinase (dUTP)
   AMP + dUTP <=> ADP + dUDP  (cytoplasm)
   Genes: 1037890.3.217_17.peg

30. Nucleoside-Diphosphate Kinase (ATP:dUDP), EC 2.7.4.6
   ATP + dUDP <=> ADP + dUTP  (cytoplasm)
   Genes: JH1_RS0108800 or WP_004144312.1

31. ATP:dUMP Phosphotransferase, EC 3.2.1.18
   ATP + dUMP <=> ADP + dUDP  (cytoplasm)
   Genes: JH1_RS0115720 or JH1_RS0114720 or WP_002922664.1

32. UTPcytidine 5-phosphotransferase, EC 2.7.1.48
   Cytidine + UTP => CMP + proton + UDP  (cytoplasm)
   Genes: JH1_RS0117655 or WP_002912442.1 or JH1_RS0103620 or WP_019704165.1

33. Nucleoside-Diphosphate Kinase (ATP:UDP), EC 2.7.4.6
   ATP + UDP <=> ADP + UTP  (cytoplasm)
   Genes: 1037890.3.1730_16.peg

34. ribonucleoside-triphosphate reductase (UTP), EC 1.17.4.2
   Reduced thioredoxin + UTP => dUTP + Water + Oxidized thioredoxin  (cytoplasm)
   Genes: JH1_RS0109930

35. Uridine triphosphate:AMP phosphotransferase, EC 2.7.4.10
   AMP + UTP <=> ADP + UDP  (cytoplasm)
   Genes: 1037890.3.217_17.peg

36. Ribonucleoside-Diphosphate Reductase (CDP), EC 1.17.4.1
   CDP + Reduced thioredoxin => dCDP + Water + Oxidized thioredoxin  (cytoplasm)
   Genes: JH1_RS0126195 or JH1_RS0106805 or (JH1_RS0104380 and JH1_RS0104385 and JH1_RS0104390) or JH1_RS0126190 or JH1_RS0106800

37. Deoxyguanylate Kinase (dGMP:ATP), EC 2.7.4.12, 2.7.4.13, 2.7.4.8
   ATP + dGMP <=> ADP + dGDP  (cytoplasm)
   Genes: JH1_RS0115720 or JH1_RS0114720 or WP_002922664.1 or JH1_RS0114720 or JH1_RS0115720 or WP_002922664.1

38. adenylate kinase (dGTP)
   AMP + dGTP <=> ADP + dGDP  (cytoplasm)
   Genes: 1037890.3.217_17.peg

39. Nucleoside-Diphosphate Kinase (ATP:dGDP), EC 2.7.4.6
   ATP + dGDP <=> ADP + dGTP  (cytoplasm)
   Genes: JH1_RS0108800 or WP_004144312.1

40. Nucleoside triphosphate tripolyhydrolase, EC 3.1.5.1
   dGTP + Water => Deoxyguanosine + triphosphate(5-)  (cytoplasm)
   Genes: WP_004145871.1

41. adenylate kinase (Inorganic triphosphate), EC 2.7.4.3
   AMP + triphosphate(5-) <=> ADP + Diphosphate  (cytoplasm)
   Genes: WP_002892184.1 or WP_004180132.1 or JH1_RS0101075

42. Deoxyuridine Kinase (ATP:Deoxyuridine), EC 2.7.1.145, 2.7.1.21
   ATP + Deoxyuridine => ADP + dUMP + proton  (cytoplasm)
   Genes: WP_002910100.1 or JH1_RS0122105 or WP_002915158.1

43. Thymidylate Synthase, EC 2.1.1.45
   dUMP + 5,10-Methylenetetrahydrofolate => 7,8-Dihydrofolate + dTMP  (cytoplasm)
   Genes: 1037890.3.5125_20.peg or 1037890.3.650_20.peg

44. DTMP Kinase, EC 2.7.4.12, 2.7.4.13, 2.7.4.9
   ATP + dTMP => ADP + dTDP  (cytoplasm)
   Genes: WP_002900674.1 or JH1_RS0113005

45. adenylate kinase (dTTP)
   AMP + dTTP <=> ADP + dTDP  (cytoplasm)
   Genes: 1037890.3.217_17.peg

46. Nucleoside-Diphosphate Kinase (ATP:dTDP), EC 2.7.4.6
   ATP + dTDP <=> ADP + dTTP  (cytoplasm)
   Genes: JH1_RS0108800 or WP_004144312.1

47. Deoxyuridine Phosphorylase, EC 2.4.2.1, 2.4.2.2, 2.4.2.3, 2.4.2.4
   Deoxyuridine + hydrogenphosphate <=> 2-Deoxy-D-ribose 1-phosphate + uracil  (cytoplasm)
   Genes: JH1_RS0118955 or WP_002887789.1

48. guanosine-5-triphosphate,3-diphosphate diphosphatase, EC 3.6.1.40
   Guanosine 3-diphosphate 5-triphosphate + Water => proton + hydrogenphosphate + Guanosine 3,5-bis(diphosphate)  (cytoplasm)
   Genes: WP_002883220.1 or JH1_RS0116215

49. guanosine-3,5-bis(diphosphate) 3-diphosphatase, EC 3.1.7.2
   Water + Guanosine 3,5-bis(diphosphate) => GDP + Diphosphate  (cytoplasm)
   Genes: JH1_RS0115730 or JH1_RS0103775

50. Inosine hydrolase, EC 3.2.2.8
   Water + Inosine => Hypoxanthine + D-ribose  (cytoplasm)
   Genes: JH1_RS0111780 or JH1_RS0118755 or WP_004173907.1

51. Nucleoside-Diphosphate Kinase (ATP:GDP), EC 2.7.4.6
   ATP + GDP <=> ADP + GTP  (cytoplasm)
   Genes: JH1_RS0108800 or WP_004144312.1

52. Nucleoside-Diphosphate Kinase (ATP:DIDP), EC 2.7.4.6
   ATP + dIDP <=> ADP + dITP(4-)  (cytoplasm)
   Genes: WP_004144312.1

53. ATP:nucleoside-phosphate phosphotransferase
   ATP + Nucleoside phosphate <=> ADP + Nucleoside diphosphate  (cytoplasm)
   Genes: JH1_RS0114720 or JH1_RS0115720 or WP_002922664.1

54. 5-Nucleotidase (dAMP), EC 3.1.3.5, 3.1.3.89
   dAMP(2-) + Water => 2-deoxyadenosine + hydrogenphosphate  (cytoplasm)
   Genes: JH1_RS0102125 or JH1_RS0101105

55. Deoxyadenosine Deaminase, EC 3.5.4.4
   2-deoxyadenosine + Water + proton => Deoxyinosine + Ammonium  (cytoplasm)
   Genes: JH1_RS0112040 or WP_004151209.1

56. 5-Nucleotidase (AMP), EC 3.1.3.5
   AMP + Water => Adenosine + hydrogenphosphate  (cytoplasm)
   Genes: JH1_RS0101105 or JH1_RS0102125

57. Adenosine Kinase, EC 2.7.1.20, 2.7.1.74
   Adenosine + ATP => ADP + AMP + proton  (cytoplasm)
   Genes: WP_002888649.1 or JH1_RS0120430

58. 5-Nucleotidase (dGMP), EC 3.1.3.5, 3.1.3.89
   dGMP + Water => Deoxyguanosine + hydrogenphosphate  (cytoplasm)
   Genes: JH1_RS0101105 or JH1_RS0102125

59. 3, 5-Cyclic-Nucleotide Phosphodiesterase, EC 3.1.4.17, 3.1.4.35
   3,5-cyclic GMP(1-) + Water => GMP + proton  (cytoplasm)
   Genes: JH1_RS0120650 or JH1_RS0113570

60. Guanylate Kinase (GMP:ATP), EC 2.7.4.8
   ATP + GMP <=> ADP + GDP  (cytoplasm)
   Genes: JH1_RS0115720 or JH1_RS0114720 or WP_002922664.1 or WP_002922664.1 or JH1_RS0115720 or JH1_RS0114720

61. guanylate kinase (GMPdATP), EC 2.7.4.8
   dATP + GMP <=> dADP + GDP  (cytoplasm)
   Genes: WP_002922664.1 or JH1_RS0115720 or JH1_RS0114720

62. adenylate kinase (dATP)
   AMP + dATP <=> ADP + dADP  (cytoplasm)
   Genes: 1037890.3.217_17.peg

63. Nucleoside-Diphosphate Kinase (ATP:dADP), EC 2.7.4.6
   ATP + dADP <=> ADP + dATP  (cytoplasm)
   Genes: JH1_RS0108800 or WP_004144312.1

64. ATP:AMP Phosphotransferase Ec:2.7.4.11
   ATP + dAMP(2-) <=> ADP + dADP  (cytoplasm)
   Genes: WP_002892184.1 or WP_004180132.1 or JH1_RS0101075

65. GMP Reductase, EC 1.7.1.7
   GMP + 2 proton + Nicotinamide adenine dinucleotide phosphate - reduced => IMP + Nicotinamide adenine dinucleotide phosphate + Ammonium  (cytoplasm)
   Genes: 1037890.3.4041.peg

66. Adenylosuccinate Synthase, EC 6.3.4.4
   L-aspartate + GTP + IMP => N6-(1,2-Dicarboxyethyl)-AMP + GDP + 2 proton + hydrogenphosphate  (cytoplasm)
   Genes: 1037890.3.3543.peg

67. IMP Dehydrogenase, EC 1.1.1.205
   Water + IMP + Nicotinamide adenine dinucleotide => proton + Nicotinamide adenine dinucleotide - reduced + Xanthosine 5-phosphate  (cytoplasm)
   Genes: 1037890.3.1743_19.peg or 1037890.3.2221_19.peg

68. GMP Synthase, EC 6.3.5.2
   ATP + L-glutamine + Water + Xanthosine 5-phosphate => AMP + L-glutamate + GMP + 2 proton + Diphosphate  (cytoplasm)
   Genes: 1037890.3.1742_17.peg

69. 5-Nucleotidase (GMP), EC 3.1.3.5
   GMP + Water => Guanosine + hydrogenphosphate  (cytoplasm)
   Genes: JH1_RS0101105 or JH1_RS0102125

70. Guanosine ribohydrolase, EC 3.2.2.1
   Guanosine + Water => Guanine + D-ribose  (cytoplasm)
   Genes: JH1_RS0111780 or JH1_RS0118755

71. guanosine kinase, EC 2.7.1.73
   ATP + Guanosine => ADP + GMP + proton  (cytoplasm)
   Genes: JH1_RS0101085

72. Guanosine Aminohydrolase, EC 3.5.4.15
   Guanosine + Water + proton <=> Ammonium + xanthosine  (cytoplasm)
   Genes: JH1_RS0117530

73. Xanthosine hydrolase, EC 3.2.2.8
   Water + xanthosine => D-ribose + Xanthine  (cytoplasm)
   Genes: JH1_RS0111780 or JH1_RS0118755

74. 5-Nucleotidase (XMP), EC 3.1.3.5
   Water + Xanthosine 5-phosphate => hydrogenphosphate + xanthosine  (cytoplasm)
   Genes: JH1_RS0102125 or JH1_RS0101105

75. Ribonucleoside-Diphosphate Reductase (ADP), EC 1.17.4.1
   ADP + Reduced thioredoxin => dADP + Water + Oxidized thioredoxin  (cytoplasm)
   Genes: JH1_RS0126195 or JH1_RS0106805 or (JH1_RS0104380 and JH1_RS0104390 and JH1_RS0104385) or JH1_RS0126190 or JH1_RS0106800

76. Ribonucleoside-Diphosphate Reductase (GDP), EC 1.17.4.1
   GDP + Reduced thioredoxin => dGDP + Water + Oxidized thioredoxin  (cytoplasm)
   Genes: JH1_RS0126195 or JH1_RS0106805 or (JH1_RS0104390 and JH1_RS0104385 and JH1_RS0104380) or JH1_RS0126190 or JH1_RS0106800

77. Ribonucleoside-Diphosphate Reductase (UDP), EC 1.17.4.1
   Reduced thioredoxin + UDP => dUDP + Water + Oxidized thioredoxin  (cytoplasm)
   Genes: JH1_RS0106805 or JH1_RS0126195 or (JH1_RS0104380 and JH1_RS0104385 and JH1_RS0104390) or JH1_RS0126190 or JH1_RS0106800

78. ribonucleoside-triphosphate reductase (ATP), EC 1.17.4.2
   ATP + Reduced thioredoxin => dATP + Water + Oxidized thioredoxin  (cytoplasm)
   Genes: JH1_RS0109930

79. ribonucleoside-triphosphate reductase (GTP), EC 1.17.4.2
   GTP + Reduced thioredoxin => dGTP + Water + Oxidized thioredoxin  (cytoplasm)
   Genes: JH1_RS0109930

80. Sulfate Adenylyltransferase, EC 2.7.7.4
   ATP + proton + sulfate => 5-adenylyl sulfate(2-) + Diphosphate  (cytoplasm)
   Genes: 1037890.3.759_10.peg or 1037890.3.760_9.peg

81. Adenylyl-Sulfate Kinase, EC 2.7.1.25
   5-adenylyl sulfate(2-) + ATP => ADP + proton + Phosphoadenosine phosphosulfate  (cytoplasm)
   Genes: 1037890.3.761.peg

82. Thymidine Kinase (ATP:Thymidine), EC 2.7.1.145, 2.7.1.21
   ATP + Thymidine => ADP + dTMP + proton  (cytoplasm)
   Genes: JH1_RS0122105 or WP_002910100.1 or WP_002915158.1

83. UMP Kinase, EC 2.7.4.14, 2.7.4.22, 2.7.4.4
   ATP + UMP <=> ADP + UDP  (cytoplasm)
   Genes: WP_004180132.1 or WP_002892184.1 or JH1_RS0101075 or JH1_RS0115720 or JH1_RS0114720 or WP_002922664.1

84. ITPcytidine 5-phosphotransferase, EC 2.7.4.14
   Cytidine + ITP(3-) => CMP + proton + IDP(3-)  (cytoplasm)
   Genes: JH1_RS0124435 or WP_002898160.1 or JH1_RS0103620 or WP_019704165.1

85. Nucleoside-Diphosphate Kinase (ATP:IDP), EC 2.7.4.6
   ATP + IDP(3-) <=> ADP + ITP(3-)  (cytoplasm)
   Genes: JH1_RS0108800 or WP_004144312.1